Pathway: Two-component system - Burkholderia pseudomallei K96243
KEGG pathway bps02020
Organism: Burkholderia pseudomallei K96243 (Prokaryotes > Bacteria > Betaproteobacteria > Burkholderia)
Genes are placed on KEGG's reference pathway by orthology. The organism may not use every step.
Class: Environmental Information Processing > Signal transduction

## Interactions and regulation (reference wiring, genes placed by orthology)
* Key: -> activation, -| inhibition, => induced expression, =| repressed expression, --- binding, -+- dissociation, ..> indirect effect, -/- lost interaction, ... state change.
* Orthophosphate is linked to BPSL1365 [phoR] (relation type not given)
* BPSL1365 [phoR] -> phoB/BPSS1604 [phoB] (phosphorylation)
* phoB/BPSS1604 [phoB] => BPSL0361 [ALP]/BPSL0360 [ALP]
* Nitrate/Nitrite is linked to BPSL2313 [narX] (relation type not given)
* BPSL2313 [narX] -> BPSL2314 [narL] (phosphorylation)
* BPSL2314 [narL] => narG; narH; narJ/BPSL2311 [narJ]; narI/BPSL2312 [narI]
* Potassium cation is linked to BPSL2095 [envZ]/BPSL1037 [envZ] (relation type not given)
* BPSL2095 [envZ]/BPSL1037 [envZ] -> ompR/BPSL1036 [ompR] (phosphorylation)
* D-Glucose is linked to BPSS0117 [rcsC]/BPSL1634 [rcsC] (relation type not given)
* Copper is linked to irlS/irlS2 (relation type not given)
* irlS/irlS2 -> irlR/irlR2 (phosphorylation)
* irlR/irlR2 => BPSL0308 [cusB]; silA
* Potassium cation -> kdpD
* kdpD -> kdpE (phosphorylation)
* kdpE => kdpA; kdpB; kdpC
* BPSS0706 [tctE]/BPSL0039 [tctE] -> BPSS0705 [tctD] (phosphorylation)
* BPSL2161 [glnD] -> glnB2
* glnB2 -> glnL
* glnL -> glnG (phosphorylation)
* glnG => glnA/BPSS0469 [glnA]/BPSL2336 [glnA]
* Nitrogen is linked to glnL and BPSL0127 [ntrY] (relation type not given)
* BPSL0127 [ntrY] -> BPSL0128 [ntrX] (phosphorylation)
* Succinate/(S)-Malate/L-Aspartate is linked to dctB/BPSS0062 [dctB] (relation type not given)
* dctB/BPSS0062 [dctB] -> dctD (phosphorylation)
* dctD => dctA
* rpoN => BPSL0782 [pilA]
* the complex of cheA + aer group (aer, tsr, tar, BPSL0706 [aer], BPSL1829 [tsr], BPSL0323 [tsr], BPSS0933 [tsr], BPSS1218 [mcp], BPSL0465 [mcp], BPSL3338 [mcp], BPSS1927 [mcp], BPSS1941 [mcp], BPSL1976 [mcp], BPSS0733 [mcp], BPSS0460 [mcp], BPSL1732 [mcp]) + cheW2/cheW -> cheY/cheY1; cheB (phosphorylation)
* cheB -| aer group (demethylation)
* cheR -> aer group (methylation)
* the complex of BPSS1875 [wspA] + BPSS1874 [wspB]/BPSS1872 [wspD] + BPSS1871 [wspE] -> BPSS1870 [wspF] (phosphorylation)
* BPSS1870 [wspF] -| BPSS1875 [wspA] (demethylation)
* BPSS1873 [wspC] -> BPSS1875 [wspA] (methylation)
* BPSL0201 [regB] -> BPSL0202 [regA] (phosphorylation)
* BPSL0202 [regA] => BPSL3271 [CYC]/BPSL0968 [CYC]; petA; petB; petC; cydA/BPSS1377 [cydA]/BPSS0235 [cydA]; cydB/BPSS0234 [cydB]/BPSS1376 [cydB]; BPSL0500A [cydX]
* BPSL0268 [flgM] -| fliA

## Genes
* BPSL1365: putative phosphate regulon two-component system sensor kinase [K07636; EC 2.7.13.3]
* phoB (BPSL1364): phosphate regulon two-component system response regulator [K07657]
* BPSS1604: probable two-component system response regulator [K07657]
* BPSL0361: putative alkaline phosphatase [K01077; EC 3.1.3.1]
* BPSL0360: putative alkaline phosphatase [K01077; EC 3.1.3.1]
* pstS (BPSL1359): phosphate transport system, substrate-binding exported periplasmic protein [K02040]
* BPSL2095: putative oxidative stress related two component system, sensor kinase [K07638; EC 2.7.13.3]
* BPSL1037: putative two-component system, sensor kinase [K07638; EC 2.7.13.3]
* ompR (BPSL2094): oxidative stress related two component system, transcriptional regulator [K07659]
* BPSL1036: putative two-component system, response regulator [K07659]
* BPSL2433: subfamily S1C unassigned peptidase [K04771; EC 3.4.21.107]
* BPSL0808: subfamily S1C unassigned peptidase [K04771; EC 3.4.21.107]
* BPSL2006: subfamily S1C non-peptidase homologue [K04771; EC 3.4.21.107]
* BPSL1268: putative transport system, membrane protein [K07799]
* BPSL1267: putative transport system, membrane protein [K07788]
* BPSL1266: putative transport system, membrane protein [K07789]
* irlS (BPSS1039): putative transmembrane invasion-related two-component sensor protein [K07644; EC 2.7.13.3]
* irlS2 (BPSS1995): metal-related two-component system, histidine kinase [K07644; EC 2.7.13.3]
* irlR (BPSS1040): transcriptional activator protein [K07665]
* irlR2 (BPSS1994): metal-related two-component system, response regulator [K07665]
* BPSL0308: putative exported protein [K07798]
* silA (BPSL0309): putative cation efflux system protein [K07787]
* flhD (BPSL3311): flagellar regulon master regulator subunit FlhD [K02403]
* flhC (BPSL3310): flagellar regulon master regulator subunit FlhC [K02402]
* fliC (BPSL3319): flagellin [K02406]
* fliA (BPSL3291): RNA polymerase sigma factor for flagellar regulon FliA [K02405]
* motA (BPSL3309): chemotaxis protein MotA [K02556]
* kdpD (BPSL1174): two-component system, sensor kinase protein KdpD [K07646; EC 2.7.13.3]
* kdpE (BPSL1175): two-component system, regulatory protein KdpE [K07667]
* kdpA (BPSL1171): potassium-transporting ATPase a chain [K01546]
* kdpB (BPSL1172): potassium-transporting ATPase b chain [K01547; EC 7.2.2.6]
* kdpC (BPSL1173): potassium-transporting ATPase c chain [K01548]
* BPSS0706: sensor kinase protein [K07649; EC 2.7.13.3]
* BPSL0039: sensor kinase protein [K07649; EC 2.7.13.3]
* BPSS0705: response regulator protein [K07774]
* BPSL0461: putative cytochrome oxidase assembly protein [K02259; EC 1.17.99.9]
* BPSS0543: putative levansucrase precursor [K00692; EC 2.4.1.10]
* dnaA (BPSL0075): chromosomal replication initiator protein DnaA [K02313]
* amrA (BPSL1804): multidrug efflux system putative membrane fusion protein [K18094]
* amrB (BPSL1803): multidrug efflux system transporter protein AmrB [K18095]
* BPSS0955: putative D-alanyl-D-alanine dipeptidase [K08641; EC 3.4.13.22]
* BPSS1723: putative lyase [K01644; EC 4.1.3.34]
* BPSS2150: putative citrate lyase [K01644; EC 4.1.3.34]
* BPSS2159: putative citrate lyase beta chain [K01644; EC 4.1.3.34]
* BPSL2313: putative nitrate/nitrite sensor protein [K07673; EC 2.7.13.3]
* BPSL2314: putative response regulator protein [K07684]
* narG (BPSL2309): respiratory nitrate reductase alpha chain [K00370; EC 1.7.5.1, 1.7.99.-]
* narG (BPSS1159): putative respiratory nitrate reductase subunit [K00370; EC 1.7.5.1, 1.7.99.-]
* narH (BPSL2310): respiratory nitrate reductase beta chain [K00371; EC 1.7.5.1, 1.7.99.-]
* narH (BPSS1158): putative respiratory nitrate reductase subunit [K00371; EC 1.7.5.1, 1.7.99.-]
* BPSL2312: putative respiratory nitrate reductase gamma chain [K00374; EC 1.7.5.1, 1.7.99.-]
* narI (BPSS1156): putative respiratory nitrate reductase subunit [K00374; EC 1.7.5.1, 1.7.99.-]
* BPSL2311: putative respiratory nitrate reductase delta chain [K00373]
* narJ (BPSS1157): putative respiratory nitrate reductase subunit [K00373]
* BPSS1358: putative sensor kinase protein [K07675; EC 2.7.13.3]
* BPSS0117: putative histidine kinase/response regulator fusion protein [K07677; EC 2.7.13.3]
* BPSL1634: putative two-component regulatory system, sensor kinase protein [K07677; EC 2.7.13.3]
* BPSS0124: putative response regulator [K07687]
* BPSL1633: putative two-component system, response regulator [K07687]
* BPSL2024: putative two component regulatory system, response regulator [K07687]
* BPSL2382: putative fatty acid desaturase [K10255; EC 1.14.19.23, 1.14.19.45]
* BPSL2026: putative lipoprotein [K27078]
* BPSL2029: putative exported protein [K27078]
* BPSL1009: putative exported protein [K27078]
* BPSL1010: putative lipoprotein [K27078]
* BPSL2031: putative exported protein [K27078]
* BPSL2030: putative exported protein [K27078]
* BPSL1799: putative fimbrial chaperone [K07346]
* BPSL1627: putative fimbrial assembly chaperone precursor [K07346]
* BPSL1008: putative exported fimbriae-related chaperone [K07346]
* BPSL2028: putative fimbriae-assembly chaperone [K07346]
* BPSS0121: putative fimbrial chaperone [K07346]
* BPSL2027: putative fimbriae-related protein [K07347]
* BPSL1800: putative outer membrane usher protein precursor [K07347]
* BPSL1628: putative fimbrial usher protein [K07347]
* BPSS0093: outer membrane usher protein [K07347]
* BPSS0120: putative fimbrial usher protein [K07347]
* BPSL1007: putative fimbriae usher protein [K07347]
* BPSL1899: putative fimbriae assembly related protein [K02651]
* BPSS2186: putative pilus subunit protein [K02651]
* BPSL1821: putative fimbriae assembly-related protein [K02651]
* BPSS2185: putative pilus subunit protein [K02651]
* BPSL1819: putative fimbriae-assembly related protein [K02279]
* BPSL1896: putative membrane fimbriae assembly protein [K02279]
* BPSS2189: putative pilus assembly-related, exported protein [K02279]
* BPSL1818: putative fimbriae assembly-related protein [K02280]
* BPSL1895: putative exported fimbriae assembly protein [K02280]
* BPSS2190: putative outer membrane protein [K02280]
* BPSL1816: putative fimbriae assembly-related protein [K02282]
* BPSL1894: putative fimbriae assembly protein [K02282]
* BPSS2195: putative pilus assembly-related protein [K02282]
* BPSL1815: putative fimbriae assembly-related protein [K02283; EC 7.4.2.8]
* BPSL1893: putative type II/IV secretion system ATP-binding protein [K02283; EC 7.4.2.8]
* BPSS2196: putative type II/IV secretion system-related protein [K02283; EC 7.4.2.8]
* BPSS2197: putative membrane protein [K12510]
* BPSL1892: putative fimbriae-related outer membrane protein [K12510]
* BPSL1814: putative membrane protein [K12510]
* BPSL1813: putative fimbriae-related membrane protein [K12511]
* BPSS2198: putative membrane protein [K12511]
* BPSL1891: putative outer-membrane protein [K12511]
* BPSL1890: putative lipoprotein [K27079]
* BPSL1888: putative membrane protein [K27080]
* BPSS1768: putative membrane protein [K27080]
* BPSL2161: putative uridylyltransferase [K00990; EC 2.7.7.59]
* glnB2 (BPSL1027): nitrogen regulatory protein P-II 2 [K04751]
* glnL (BPSL2317): putative nitrogen regulation protein NR(II) [K07708; EC 2.7.13.3]
* glnG (BPSL2316): nitrogen regulation protein NR(I) [K07712]
* glnA (BPSL2318): glutamine synthetase [K01915; EC 6.3.1.2]
* BPSS0469: putative glutamine synthetase [K01915; EC 6.3.1.2]
* BPSL2336: putative glutamine synthetase [K01915; EC 6.3.1.2]
* BPSL0127: sensor kinase protein [K13598; EC 2.7.13.3]
* BPSL0128: response regulator protein [K13599]
* phbA (BPSL1535): acetyl-CoA acetyltransferase [K00626; EC 2.3.1.9]
* BPSL1540: putative beta-ketothiolase [K00626; EC 2.3.1.9]
* BPSL1426: putative thiolase [K00626; EC 2.3.1.9]
* BPSL0371: putative acetyl-CoA acetyltransferase [K00626; EC 2.3.1.9]
* BPSL0062: beta-ketoadipyl CoA thiolase [K00626; EC 2.3.1.9]
* BPSS0062: putative C4-dicarboxylate transport sensor kinase [K10125; EC 2.7.13.3]
* dctB (BPSL0426): C4-dicarboxylate transport sensor protein [K10125; EC 2.7.13.3]
* dctD (BPSS0063): C4-dicarboxylate transport transcriptional response regulator [K10126]
* dctD (BPSL0427): C4-dicarboxylate transport transcriptional regulatory protein [K10126]
* dctA (BPSL2946): aerobic C4-dicarboxylate transport protein [K11103]
* dctA (BPSL0425): C4-dicarboxylate transport protein [K11103]
* rpoN (BPSL0533): putative RNA polymerase sigma-54 factor [K03092]
* rpoN (BPSS2218): RNA polymerase sigma-54 factor [K03092]
* BPSL0782: putative type 4 fimbrial pilin protein [K02650]
* cheR (BPSL3303): chemotaxis protein methyltransferase [K00575; EC 2.1.1.80]
* BPSS1218: putative methyl-accepting chemotaxis protein [K03406]
* BPSL0465: putative methyl-accepting chemotaxis protein [K03406]
* BPSL3338: putative methyl-accepting chemotaxis protein [K03406]
* BPSS1927: putative methyl-accepting chemotaxis protein [K03406]
* BPSS1941: putative methyl-accepting chemotaxis transducer transmembrane protein [K03406]
* BPSL1976: putative chemotaxis methyl-accepting membrane protein [K03406]
* BPSS0733: putative methyl-accepting chemotaxis protein [K03406]
* BPSS0460: putative methyl-accepting chemotaxis protein [K03406]
* BPSL1732: putative methyl-accepting chemotaxis citrate transducer [K03406]
* BPSL1829: putative methyl-accepting chemotaxis protein [K05874]
* tsr (BPSL3304): methyl-accepting chemotaxis protein I [K05874]
* BPSL0323: putative methyl-accepting chemotaxis protein [K05874]
* BPSS0933: putative methyl-accepting chemotaxis protein [K05874]
* tar (BPSS0215): methyl-accepting chemotaxis protein [K05874]
* BPSL0706: putative aerotaxis sensor receptor [K03776]
* aer (BPSS0276): aerotaxis receptor [K03776]
* cheW2 (BPSL1731): chemotaxis protein CheW2 [K03408]
* cheW (BPSL3305): chemotaxis protein CheW [K03408]
* cheA (BPSL3306): chemotaxis two-component sensor kinase CheA [K03407; EC 2.7.13.3]
* cheY (BPSL3300): chemotaxis protein CheY [K03413]
* cheY1 (BPSL3307): chemotaxis two-component response regulator CheY1 [K03413]
* cheB (BPSL3301): chemotaxis protein-glutamate methylesterase protein CheB [K03412; EC 3.1.1.61, 3.5.1.44]
* BPSS1873: putative chemotaxis-related methyltranferase protein [K13486]
* BPSS1875: putative chemotaxis-related protein [K13487]
* BPSS1874: putative chemotaxis-related protein [K13488]
* BPSS1872: putative chemotaxis-related protein [K13489]
* BPSS1871: putative chemotaxis-related histidine kinase protein [K13490]
* BPSS1870: putative chemotaxis-related methylesterase protein [K13491; EC 3.1.1.61]
* gltL (BPSL2921): glutamate/aspartate transport ATP-binding protein [K10004; EC 7.4.2.1]
* gltK (BPSL2922): glutamate/aspartate transport system permease protein [K10002]
* gltJ (BPSL2923): glutamate/aspartate transport system permease protein [K10003]
* gltI (BPSL2924): glutamate/aspartate periplasmic binding protein precursor [K10001]
* BPSL0883: putative regulatory protein [K10914]
* glsA (BPSS0628): thermolabile glutaminase [K01425; EC 3.5.1.2]
* BPSL0201: sensor kinase protein [K15011; EC 2.7.13.3]
* BPSL0202: response regulator protein [K15012]
* petA (BPSL3123): ubiquinol-cytochrome c reductase iron-sulfur subunit [K00411; EC 7.1.1.8]
* petB (BPSL3122): cytochrome b [K00412]
* petC (BPSL3121): cytochrome c1 precursor [K00413]
* BPSL3271: putative cytochrome c-551 precursor [K08738]
* BPSL0968: putative cytochrome c protein [K08738]
* cydA (BPSL0502): cytochrome d ubiquinol oxidase subunit I [K00425; EC 7.1.1.7]
* BPSS1377: putative ubiquinol cytochrome c cyanide insensitive terminal oxidase [K00425; EC 7.1.1.7]
* BPSS0235: putative cytochrome oxidase subunit I [K00425; EC 7.1.1.7]
* cydB (BPSL0501): cytochrome d ubiquinol oxidase subunit II [K00426; EC 7.1.1.7]
* BPSS0234: putative cytochrome oxidase subunit II [K00426; EC 7.1.1.7]
* BPSS1376: putative quinol oxidase subunit [K00426; EC 7.1.1.7]
* BPSL0500A: putative exported protein [K00424; EC 7.1.1.7]
* BPSS1287: putative outer membrane efflux protein [K12340]
* BPSL3094: putative outer membrane bacteriocin efflux protein [K12340]
* BPSL0619: putative polysaccharide biosynthesis/export protein [K01991]
* BPSS1831: putative exopolysaccharide (EPS) biosynthesis related polysaccharide lipoprotein [K01991]
* BPSL2780: putative capsular polysaccharide transport protein [K01991]
* wcbC (BPSL2807): putative capsular polysaccharide biosynthesis/export protein [K01991]
* BPSS1832: putative exopolysaccharide (EPS) biosynthesis related low molecular weight protein-tyrosine-phosphatase [K25307; EC 3.1.3.48]
* BPSL2779: putative protein-tyrosine-phosphatase (low molecular weight) [K25307; EC 3.1.3.48]
* BPSL2291: low molecular weight phosphotyrosine protein phosphatase [K25307; EC 3.1.3.48]
* BPSL2778: putative tyrosine-protein kinase involved in EPS biosynthesis [K16692; EC 2.7.10.3]
* BPSS1830: putative exopolysaccharide biosynthesis related tyrosine-protein kinase [K16692; EC 2.7.10.3]
* BPSS1978: putative EPS transport-related membrane protein kinase [K16692; EC 2.7.10.3]
* wecB (BPSS2016): UDP-N-acetylglucosamine 2-epimerase [K01791; EC 5.1.3.14]
* pmlI (BPSS0885): N-acylhomoserine lactone synthase [K13061; EC 2.3.1.184]
* BPSS1180: N-acylhomoserine lactone synthase [K13061; EC 2.3.1.184]
* pmlR (BPSS0887): N-acylhomoserine lactone dependent regulatory protein [K19666]
* BPSS1027: putative RNA polymerase sigma factor [K23514]
* BPSS1028: putative iron uptake regulator protein [K07165]
* BPSL0268: putative negative regulator of flagellin synthesis [K02398]
